Quorum sensing: Octanoyl-ACP (C8-ACP) Flagellar Biosynthesis (SMP0691532)

Organism: Bacillus subtilis
Category: Metabolite Pathway / Signaling
Propagated by homology from SMP0586249

Summary
In Burkholderia glumae, flagellar biosynthesis is tightly regulated by quorum sensing through the C8-HSL–TofR–QsmR signaling cascade. At low cell density, C8-HSL (N-octanoyl-homoserine lactone) is scarce, and the LuxR-type receptor protein TofR remains inactive. As the bacterial population grows, TofI synthesizes increasing amounts of C8-HSL. Once C8-HSL reaches a threshold concentration, it binds to TofR, stabilizing and activating it. The active C8-HSL–TofR complex then activates qsmR.QsmR, a LysR-type transcriptional regulator, acts as a global regulator of quorum sensing-controlled genes. Among its key targets is the flhDC operon, the master regulator of flagellar biosynthesis. Upon activation by QsmR, flhDC initiates a hierarchical transcriptional program that turns on genes encoding structural components of the flagellum, motor proteins, and associated regulatory elements necessary for motility. Thus, through this cascade, C8-HSL indirectly activates flagellar biosynthesis: it stabilizes and activates TofR, which induces QsmR, which in turn activates flhDC, culminating in the assembly of functional flagella. This quorum-sensing–dependent regulation ensures that motility is coordinated with population density, enabling B. glumae to optimize surface colonization